AGORA 1.03 Enterococcus durans ATCC 6056: Vitamin B6 metabolism
Organism: Enterococcus durans ATCC 6056
3 reactions and 3 genes.

reaction | equation | compartment | EC | gene rule | PMID
Erythrose 4-phosphate dehydrogenase | D-Erythrose 4-phosphate + H2O + NAD+ ⇌ 4-Phospho-D-erythronate + 2 H+ + NADH | cytosol | 1.2.1.72 | 1140001.3.peg.2002 or 1140001.3.peg.627 | -
Erythronate 4-phosphate (4per) dehydrogenase | 4-Phospho-D-erythronate + NAD+ ⇌ H+ + NADH + 2-Oxo-3-hydroxy-4-phosphobutanoate | cytosol | 1.1.1.290 | 1140001.3.peg.1373 | -
Pyridoxine biosynthesis glutamine amidotransferase | Glyceraldehyde 3-phosphate + L-glutamine + D-ribulose 5-phosphate(2-) → L-glutamate(1-) + 3 H2O + H+ + phosphate + Pyridoxal 5-phosphate | cytosol | - | unknown gene | -